siroheme biosynthesis in an organism or community that the file does not name
Subsystem of GCA_010669225.1 (dienerlab/2026_strain_course), a genome-scale metabolic model of an organism or community that the file does not name. It holds 3 reactions and 1 gene.

reaction | equation | compartment | EC | gene rule | PMID
S-Adenosyl-L-methionine:uroporphyrin-III C-methyltransferase | 2 S-Adenosyl-L-methionine + UroporphyrinogenIII <=> H+ + 2 S-Adenosyl-homocysteine + Precorrin 2 | cytosol | 2.1.1.107 | CP048627_1_2012 | -
S-adenosyl-L-methionine:uroporphyrinogen-III C-methyltransferase | S-Adenosyl-L-methionine + UroporphyrinogenIII <=> H+ + S-Adenosyl-homocysteine + Precorrin 1 | cytosol | 2.1.1.107 | CP048627_1_2012 | -
S-adenosyl-L-methionine:precorrin-1 C-methyltransferase | S-Adenosyl-L-methionine + Precorrin 1 <=> S-Adenosyl-homocysteine + Precorrin 2 | cytosol | 2.1.1.107 | CP048627_1_2012 | -